Cardiolipin Biosynthesis CL(20:2(11Z,14Z)/18:2(9Z,12Z)/18:4(6Z,9Z,12Z,15Z)/16:1(9Z)) (SMP0242561)

Organism: Homo sapiens
Category: Metabolite Pathway / Metabolic

Summary:
Cardiolipin (CL) is an important component of the inner mitochondrial membrane where it constitutes about 20% of the total lipid composition. It is essential for the optimal function of numerous enzymes that are involved in mitochondrial energy metabolism (Wikipedia). Cardiolipin biosynthesis occurs mainly in the mitochondria, but there also exists an alternative synthesis route for CDP-diacylglycerol that takes place in the endoplasmic reticulum. This second route may supplement this pathway. All membrane-localized enzymes are coloured dark green in the image. First, dihydroxyacetone phosphate (or glycerone phosphate) from glycolysis is used by the cytosolic enzyme glycerol-3-phosphate dehydrogenase [NAD(+)] to synthesize sn-glycerol 3-phosphate. Second, the mitochondrial outer membrane enzyme glycerol-3-phosphate acyltransferase esterifies an acyl-group to the sn-1 position of sn-glycerol 3-phosphate to form 1-acyl-sn-glycerol 3-phosphate (lysophosphatidic acid or LPA). Third, the enzyme 1-acyl-sn-glycerol-3-phosphate acyltransferase converts LPA into phosphatidic acid (PA or 1,2-diacyl-sn-glycerol 3-phosphate) by esterifying an acyl-group to the sn-2 position of the glycerol backbone. PA is then transferred to the inner mitochondrial membrane to continue cardiolipin synthesis. Fourth, magnesium-dependent phosphatidate cytidylyltransferase catalyzes the conversion of PA into CDP-diacylglycerol. Fifth, CDP-diacylglycerol--glycerol-3-phosphate 3-phosphatidyltransferase synthesizes phosphatidylglycerophosphate (PGP). Sixth, phosphatidylglycerophosphatase and protein-tyrosine phosphatase dephosphorylates PGP to form phosphatidylglycerol (PG). Last, cardiolipin synthase catalyzes the synthesis of cardiolipin by transferring a phosphatidyl group from a second CDP-diacylglycerol to PG. It requires a divalent metal cation cofactor.

Proteins:
Glycerol-3-phosphate dehydrogenase [NAD(+)], cytoplasmic (GPD1, P21695); 1-Acyl-sn-glycerol-3-phosphate acyltransferase epsilon (AGPAT5, Q9NUQ2); Phosphatidate cytidylyltransferase 2 (CDS2, O95674); CDP-diacylglycerol--glycerol-3-phosphate 3-phosphatidyltransferase, mitochondrial (PGS1, Q32NB8); Phosphatidylglycerophosphatase and protein-tyrosine phosphatase 1 (PTPMT1, Q8WUK0); Cardiolipin synthase (CRLS1, Q9UJA2); Glycerol-3-phosphate acyltransferase

Genes in the diagram:
GPAM

Metabolites:
CDP-DG(20:2(11Z,14Z)/18:2(9Z,12Z)); Coenzyme A; Cytidine monophosphate; Cytidine triphosphate; Dihydroxyacetone phosphate; Eicosadienoyl-CoA; Glycerol 3-phosphate; Hydrogen Ion; Linoleoyl-CoA; LysoPA(20:2(11Z,14Z)/0:0); NAD; NADH; PA(20:2(11Z,14Z)/18:2(9Z,12Z)); PG(16:0/16:0); PGP(20:2(11Z,14Z)/18:2(9Z,12Z)); Phosphate; Pyrophosphate; Water

Reactions among these elements:
1. Dihydroxyacetone phosphate + NADH => Glycerol 3-phosphate + NAD; catalyst: Glycerol-3-phosphate dehydrogenase [NAD(+)], cytoplasmic (GPD1)
2. Eicosadienoyl-CoA + Glycerol 3-phosphate => Coenzyme A + LysoPA(20:2(11Z,14Z)/0:0); catalyst: Glycerol-3-phosphate acyltransferase (GPAM)
3. LysoPA(20:2(11Z,14Z)/0:0) + Linoleoyl-CoA => PA(20:2(11Z,14Z)/18:2(9Z,12Z)) + Coenzyme A; catalyst: 1-Acyl-sn-glycerol-3-phosphate acyltransferase epsilon (AGPAT5)
4. Cytidine triphosphate + PA(20:2(11Z,14Z)/18:2(9Z,12Z)) => Pyrophosphate + CDP-DG(20:2(11Z,14Z)/18:2(9Z,12Z)); catalyst: Phosphatidate cytidylyltransferase 2 (CDS2)
5. CDP-DG(20:2(11Z,14Z)/18:2(9Z,12Z)) + Glycerol 3-phosphate => PGP(20:2(11Z,14Z)/18:2(9Z,12Z)) + Cytidine monophosphate; catalyst: CDP-diacylglycerol--glycerol-3-phosphate 3-phosphatidyltransferase, mitochondrial (PGS1)

References:
PMID 16678169, PMID 21173190, PMID 22409430, PMID 18238778, PMID 16460752, PMID 24549054, PMID 7772607, PMID 14702039, PMID 17974005